One subsystem of 1343064.4 (emmamglass/PATHGENN), a genome-scale metabolic model of Staphylococcus aureus subsp. aureus ST772-MRSA-V: 10 reactions and 10 genes.
The model file names no subsystems; reactions are grouped by the subsystem or pathway that their identifiers have in BiGG, VMH, KEGG or MetaCyc, so a group may be only a fragment of its pathway.
The model names genes by KEGG entries, such as sau:SA0529. These are probably homologs, not this organism's own genes.

- D-arabino-6-Phospho-hex-3-ulose <-> D-fructose-6-phosphate in the cytosol. D-Arabino-Hex-3-Ulose-6-Phosphate Isomerase (EC 5.3.1.27), encoded by sau:SA0529.
- H2O + D-fructose-1,6-bisphosphate <-> Phosphate + D-fructose-6-phosphate in the cytosol. Fructose-1,6-Bisphosphatase, Putative / D-Fructose-1,6-Bisphosphate 1-Phosphohydrolase, Putative / Fbpase, Putative (EC 3.1.3.11), encoded by sau:SA2304.
- ATP + D-fructose-6-phosphate <-> ADP + H+ + D-fructose-1,6-bisphosphate in the cytosol. Phosphofructokinase (EC 2.7.1.11), encoded by sah:SaurJH1_1789.
- Glycerone-phosphate + Glyceraldehyde3-phosphate <-> D-fructose-1,6-bisphosphate in the cytosol. Fructose-Bisphosphate Aldolase, Putative (EC 4.1.2.13), encoded by sau:SA2399 or sau:SA1927.
- Methanamine + L-Glutamate <-> N-Methyl-L-glutamate + NH3 in the cytosol. Methylamine:L-glutamate N-methyltransferase (EC 2.1.1.21), encoded by gah:GAH_01669.
- S-Formylglutathione + H2O <-> GSH + Formate + H+ in the cytosol. S-FORMYLGLUTATHIONE-HYDROLASE-RXN (EC 3.1.2.12), encoded by elo:EC042_0392.
- 7,8-didemethyl-8-hydroxy-5-deazariboflavin + lactyl-(2)-diphospho-(5')-guanosine -> 10-[(2S,3S,4R)-5-{[(1S)-1-carboxylatoethyl phosphonato]oxy}-2,3,4-trihydroxypentyl]-8-hydroxy- 2,4-dioxo-2H,3H,4H,10H-pyrimido[4,5-b]quinolin-3-ide + H+ + GMP in the cytosol. (2S)-Lactyl-2-Diphospho-5'-Guanosine:7,8-Didemethyl-8-Hydroxy-5-Deazariboflavin Lactylphosphotransferase (EC 2.7.8.28), encoded by msi:Msm_0974.
- L-Glutamate + GTP + 10-[(2S,3S,4R)-5-{[(1S)-1-carboxylatoethyl phosphonato]oxy}-2,3,4-trihydroxypentyl]-8-hydroxy- 2,4-dioxo-2H,3H,4H,10H-pyrimido[4,5-b]quinolin-3-ide -> Coenzyme F420-1 + Phosphate + GDP + H+ in the cytosol. L-glutamate:coenzyme F420-0 ligase (GDP-forming) (EC 6.3.2.31), encoded by sauo:BV401_19200.
- Coenzyme F420-1 + L-Glutamate + GTP -> Coenzyme F420 + Phosphate + GDP + H+ in the cytosol. L-glutamate:coenzyme F420-1 ligase (GDP-forming) (EC 6.3.2.34), encoded by sauo:BV401_19200.
- H4MPT + L-Serine <-> 5,10-Methylenetetrahydromethanopterin + H2O + Glycine in the cytosol. 5,10-methylenetetrahydromethanopterin:glycine hydroxymethyltransferase (EC 2.1.2.-, 2.1.2.1), encoded by sau:SA1915.

Genes: sau:SA0529, gah:GAH_01669, elo:EC042_0392, sau:SA2304, sau:SA2399, sau:SA1927, msi:Msm_0974, sau:SA1915, sah:SaurJH1_1789, sauo:BV401_19200

Subsystem: Methane metabolism